One subsystem of KBase model GCF_000195755.1, a genome-scale metabolic model of Nitratidesulfovibrio vulgaris str. Hildenborough: 62 reactions and 13 genes.
The model file names no subsystems; reactions are grouped by the subsystem or pathway that their identifiers have in BiGG, VMH, KEGG or MetaCyc, so a group may be only a fragment of its pathway.

- ATP + 1,2-Diacyl-sn-glycerol ditetradec-7-enoyl ⇌ ADP + 1,2-ditetradec-7-enoyl-sn-glycerol 3-phosphate in the cytosol. diacylglycerol kinase (n-C14:1) (EC 2.7.1.107), encoded by DVU3377.
- CTP + 1,2-ditetradec-7-enoyl-sn-glycerol 3-phosphate ⇌ PPi + H+ + CDP-1,2-ditetradec-7-enoylglycerol in the cytosol. CDP-diacylglycerol synthetase (n-C14:1) (EC 2.7.7.41), encoded by DVU0868.
- Glycerol-3-phosphate + CDP-1,2-ditetradec-7-enoylglycerol ⇌ CMP + Phosphatidylglycerophosphate ditetradec-7-enoyl in the cytosol. Phosphatidylglycerol synthase (n-C14:1) (EC 2.7.8.5), encoded by DVU1846.
- H2O + Phosphatidylglycerophosphate ditetradec-7-enoyl → Phosphate + H+ + Phosphatidylglycerol ditetradec-7-enoyl in the cytosol. phosphatidylglycerol phosphate phosphatase (n-C14:1) (EC 3.1.3.27), encoded by DVU0528.
- L-Serine + CDP-1,2-ditetradec-7-enoylglycerol → CMP + 2 H+ + phosphatidylserine ditetradec-7-enoyl in the cytosol. Phosphatidylserine syntase (n-C14:1) (EC 2.7.8.8), encoded by DVU2980.
- 2 H+ + phosphatidylserine ditetradec-7-enoyl ⇌ CO2 + phosphatidylethanolamine ditetradec-7-enoyl in the cytosol. Phosphatidylserine decarboxylase (n-C14:1) (EC 4.1.1.65), encoded by DVU2979.
- H2O + Glycerophosphoglycerol → H+ + Glycerol-3-phosphate + Glycerol in the cytosol. Glycerophosphodiester phosphodiesterase (Glycerophosphoglycerol) (EC 3.1.4.46), encoded by DVU0176.
- NADP + Glycerol-3-phosphate ⇌ NADPH + H+ + Glycerone-phosphate in the cytosol. sn-Glycerol-3-phosphate:NADP+ 2-oxidoreductase (EC 1.1.1.94), encoded by DVU3159.
- NAD + Glycerol-3-phosphate ⇌ NADH + H+ + Glycerone-phosphate in the cytosol. sn-Glycerol-3-phosphate:NAD+ 2-oxidoreductase (EC 1.1.1.8, 1.1.1.94), encoded by DVU3159.
- FAD + H+ + Glycerol-3-phosphate ⇌ Glycerone-phosphate + FADH2 in the cytosol. sn-Glycerol-3-phosphate:(acceptor) 2-oxidoreductase (EC 1.1.5.3, 1.1.99.5), encoded by DVU1939 or DVU1940.
- H+ + Glycerol-3-phosphate + Octadecanoyl-ACP → ACP + 1-octadecanoyl-sn-glycerol 3-phosphate in the cytosol. glycerol-3-phosphate acyltransferase (C18:0) (EC 2.3.1.15), encoded by DVU1208 and DVU3208.
- 2 H+ + Octadecanoyl-ACP + 1-octadecanoyl-sn-glycerol 3-phosphate → ACP + 1,2-dioctadecanoyl-sn-glycerol 3-phosphate in the cytosol. 1-octadecanoyl-sn-glycerol 3-phosphate O-acyltransferase (n-C18:0) (EC 2.3.1.51), encoded by DVU1688.
- CTP + 1,2-dioctadecanoyl-sn-glycerol 3-phosphate ⇌ PPi + H+ + CDP-1,2-dioctadecanoylglycerol in the cytosol. CDP-diacylglycerol synthetase (n-C18:0) (EC 2.7.7.41), encoded by DVU0868.
- L-Serine + CDP-1,2-dioctadecanoylglycerol → CMP + 2 H+ + phosphatidylserine dioctadecanoyl in the cytosol. Phosphatidylserine syntase (n-C18:0) (EC 2.7.8.8), encoded by DVU2980.
- 2 H+ + phosphatidylserine dioctadecanoyl ⇌ CO2 + phosphatidylethanolamine dioctadecanoyl in the cytosol. Phosphatidylserine decarboxylase (n-C18:0) (EC 4.1.1.65), encoded by DVU2979.
- Glycerol-3-phosphate + CDP-1,2-dioctadecanoylglycerol ⇌ CMP + Phosphatidylglycerophosphate dioctadecanoyl in the cytosol. Phosphatidylglycerol synthase (n-C18:0) (EC 2.7.8.5), encoded by DVU1846.
- H2O + Phosphatidylglycerophosphate dioctadecanoyl → Phosphate + H+ + Phosphatidylglycerol dioctadecanoyl in the cytosol. phosphatidylglycerol phosphate phosphatase (n-C18:0) (EC 3.1.3.27), encoded by DVU0528.
- ATP + 1,2-Diacyl-sn-glycerol dioctadecanoyl ⇌ ADP + 1,2-dioctadecanoyl-sn-glycerol 3-phosphate in the cytosol. diacylglycerol kinase (n-C18:0) (EC 2.7.1.107), encoded by DVU3377.
- Glycerol-3-phosphate + CDP-1,2-dihexadecanoylglycerol ⇌ CMP + Phosphatidylglycerophosphate dihexadecanoyl in the cytosol. Phosphatidylglycerol synthase (n-C16:0) (EC 2.7.8.5), encoded by DVU1846.
- H2O + Phosphatidylglycerophosphate dihexadecanoyl → Phosphate + H+ + Phosphatidylglycerol dihexadecanoyl in the cytosol. phosphatidylglycerol phosphate phosphatase (n-C16:0) (EC 3.1.3.27), encoded by DVU0528.
- Glycerol-3-phosphate + CDP-1,2-dioctadec-11-enoylglycerol ⇌ CMP + Phosphatidylglycerophosphate dioctadec-11-enoyl in the cytosol. Phosphatidylglycerol synthase (n-C18:1) (EC 2.7.8.5), encoded by DVU1846.
- H2O + Phosphatidylglycerophosphate dioctadec-11-enoyl → Phosphate + H+ + Phosphatidylglycerol dioctadec-11-enoyl in the cytosol. phosphatidylglycerol phosphate phosphatase (n-C18:1) (EC 3.1.3.27), encoded by DVU0528.
- Glycerol-3-phosphate + Dodecanoyl-ACP → ACP + 1-dodecanoyl-sn-glycerol 3-phosphate in the cytosol. glycerol-3-phosphate acyltransferase (C12:0) (EC 2.3.1.15), encoded by DVU1208 and DVU3208.
- H+ + Dodecanoyl-ACP + 1-dodecanoyl-sn-glycerol 3-phosphate → ACP + 1,2-didodecanoyl-sn-glycerol 3-phosphate in the cytosol. 1-tetradecanoyl-sn-glycerol 3-phosphate O-acyltransferase (n-C12:0) (EC 2.3.1.51), encoded by DVU1688.
- CTP + 1,2-didodecanoyl-sn-glycerol 3-phosphate ⇌ PPi + H+ + CDP-1,2-didodecanoylglycerol in the cytosol. CDP-diacylglycerol synthetase (n-C12:0) (EC 2.7.7.41), encoded by DVU0868.
- L-Serine + CDP-1,2-didodecanoylglycerol → CMP + 2 H+ + phosphatidylserine didodecanoyl in the cytosol. Phosphatidylserine syntase (n-C12:0) (EC 2.7.8.8), encoded by DVU2980.
- 2 H+ + phosphatidylserine didodecanoyl ⇌ CO2 + phosphatidylethanolamine didodecanoyl in the cytosol. Phosphatidylserine decarboxylase (n-C12:0) (EC 4.1.1.65), encoded by DVU2979.
- Glycerol-3-phosphate + CDP-1,2-didodecanoylglycerol ⇌ CMP + Phosphatidylglycerophosphate didodecanoyl in the cytosol. Phosphatidylglycerol synthase (n-C12:0) (EC 2.7.8.5), encoded by DVU1846.
- H2O + Phosphatidylglycerophosphate didodecanoyl → Phosphate + H+ + Phosphatidylglycerol didodecanoyl in the cytosol. phosphatidylglycerol phosphate phosphatase (n-C14:0) (EC 3.1.3.27), encoded by DVU0528.
- ATP + 1,2-Diacyl-sn-glycerol didodecanoyl ⇌ ADP + 1,2-didodecanoyl-sn-glycerol 3-phosphate in the cytosol. diacylglycerol kinase (n-C12:0) (EC 2.7.1.107), encoded by DVU3377.
- Glycerol-3-phosphate + Myristoyl-ACP → ACP + 1-tetradecanoyl-sn-glycerol 3-phosphate in the cytosol. glycerol-3-phosphate acyltransferase (C14:0) (EC 2.3.1.15), encoded by DVU1208 and DVU3208.
- H+ + Myristoyl-ACP + 1-tetradecanoyl-sn-glycerol 3-phosphate → ACP + 1,2-ditetradecanoyl-sn-glycerol 3-phosphate in the cytosol. 1-tetradecanoyl-sn-glycerol 3-phosphate O-acyltransferase (n-C14:0) (EC 2.3.1.51), encoded by DVU1688.
- CTP + 1,2-ditetradecanoyl-sn-glycerol 3-phosphate ⇌ PPi + H+ + CDP-1,2-ditetradecanoylglycerol in the cytosol. CDP-diacylglycerol synthetase (n-C14:0) (EC 2.7.7.41), encoded by DVU0868.
- L-Serine + CDP-1,2-ditetradecanoylglycerol → CMP + 2 H+ + phosphatidylserine ditetradecanoyl in the cytosol. Phosphatidylserine syntase (n-C14:0) (EC 2.7.8.8), encoded by DVU2980.
- 2 H+ + phosphatidylserine ditetradecanoyl ⇌ CO2 + phosphatidylethanolamine ditetradecanoyl in the cytosol. Phosphatidylserine decarboxylase (n-C14:0) (EC 4.1.1.65), encoded by DVU2979.
- Glycerol-3-phosphate + CDP-1,2-ditetradecanoylglycerol ⇌ CMP + Phosphatidylglycerophosphate ditetradecanoyl in the cytosol. Phosphatidylglycerol synthase (n-C14:0) (EC 2.7.8.5), encoded by DVU1846.
- H2O + Phosphatidylglycerophosphate ditetradecanoyl → Phosphate + H+ + Phosphatidylglycerol ditetradecanoyl in the cytosol. phosphatidylglycerol phosphate phosphatase (n-C14:0) (EC 3.1.3.27), encoded by DVU0528.
- ATP + 1,2-Diacyl-sn-glycerol ditetradecanoyl ⇌ ADP + 1,2-ditetradecanoyl-sn-glycerol 3-phosphate in the cytosol. diacylglycerol kinase (n-C14:0) (EC 2.7.1.107), encoded by DVU3377.
- 2 H+ + Glycerol-3-phosphate + Octadecenoyl-ACP → ACP + 1-octadec-11-enoyl-sn-glycerol 3-phosphate in the cytosol. glycerol-3-phosphate acyltransferase (C18:1) (EC 2.3.1.15), encoded by DVU1208 and DVU3208.
- H+ + Octadecenoyl-ACP + 1-octadec-11-enoyl-sn-glycerol 3-phosphate → ACP + 1,2-dioctadec-11-enoyl-sn-glycerol 3-phosphate in the cytosol. 1-octadec-7-enoyl-sn-glycerol 3-phosphate O-acyltransferase (n-C18:1) (EC 2.3.1.51), encoded by DVU1688.
- ATP + 1,2-Diacyl-sn-glycerol dioctadec-11-enoyl ⇌ ADP + 1,2-dioctadec-11-enoyl-sn-glycerol 3-phosphate in the cytosol. diacylglycerol kinase (n-C18:1) (EC 2.7.1.107), encoded by DVU3377.
- CTP + 1,2-dioctadec-11-enoyl-sn-glycerol 3-phosphate ⇌ PPi + H+ + CDP-1,2-dioctadec-11-enoylglycerol in the cytosol. CDP-diacylglycerol synthetase (n-C18:1) (EC 2.7.7.41), encoded by DVU0868.
- L-Serine + CDP-1,2-dioctadec-11-enoylglycerol → CMP + 2 H+ + phosphatidylserine dioctadec-11-enoyl in the cytosol. Phosphatidylserine syntase (n-C18:1) (EC 2.7.8.8), encoded by DVU2980.
- 2 H+ + phosphatidylserine dioctadec-11-enoyl ⇌ CO2 + phosphatidylethanolamine dioctadec-11-enoyl in the cytosol. Phosphatidylserine decarboxylase (n-C18:1) (EC 4.1.1.65), encoded by DVU2979.
- 2 H+ + Glycerol-3-phosphate + Tetradecenoyl-ACP → ACP + 1-tetradec-7-enoyl-sn-glycerol 3-phosphate in the cytosol. glycerol-3-phosphate acyltransferase (C14:1) (EC 2.3.1.15), encoded by DVU1208 and DVU3208.
- H+ + Tetradecenoyl-ACP + 1-tetradec-7-enoyl-sn-glycerol 3-phosphate → ACP + 1,2-ditetradec-7-enoyl-sn-glycerol 3-phosphate in the cytosol. 1-tetradec-7-enoyl-sn-glycerol 3-phosphate O-acyltransferase (n-C14:1) (EC 2.3.1.51), encoded by DVU1688.
- 2 H+ + Glycerol-3-phosphate + Hexadecenoyl-ACP → ACP + 1-hexadec-9-enoyl-sn-glycerol 3-phosphate in the cytosol. glycerol-3-phosphate acyltransferase (C16:1) (EC 2.3.1.15), encoded by DVU1208 and DVU3208.
- H+ + Hexadecenoyl-ACP + 1-hexadec-9-enoyl-sn-glycerol 3-phosphate → ACP + 1,2-dihexadec-9-enoyl-sn-glycerol 3-phosphate in the cytosol. 1-hexadec-7-enoyl-sn-glycerol 3-phosphate O-acyltransferase (n-C16:1) (EC 2.3.1.51), encoded by DVU1688.
- CTP + 1,2-dihexadec-9-enoyl-sn-glycerol 3-phosphate ⇌ PPi + H+ + CDP-1,2-dihexadec-9-enoylglycerol in the cytosol. CDP-diacylglycerol synthetase (n-C16:1) (EC 2.7.7.41), encoded by DVU0868.
- L-Serine + CDP-1,2-dihexadec-9-enoylglycerol → CMP + 2 H+ + phosphatidylserine dihexadec-9-enoyl in the cytosol. Phosphatidylserine syntase (n-C16:1) (EC 2.7.8.8), encoded by DVU2980.
- 2 H+ + phosphatidylserine dihexadec-9-enoyl ⇌ CO2 + phosphatidylethanolamine dihexadec-9enoyl in the cytosol. Phosphatidylserine decarboxylase (n-C16:1) (EC 4.1.1.65), encoded by DVU2979.
- Glycerol-3-phosphate + CDP-1,2-dihexadec-9-enoylglycerol ⇌ CMP + Phosphatidylglycerophosphate dihexadec-9-enoyl in the cytosol. Phosphatidylglycerol synthase (n-C16:1) (EC 2.7.8.5), encoded by DVU1846.
- H2O + Phosphatidylglycerophosphate dihexadec-9-enoyl → Phosphate + H+ + Phosphatidylglycerol dihexadec-9-enoyl in the cytosol. phosphatidylglycerol phosphate phosphatase (n-C16:1) (EC 3.1.3.27), encoded by DVU0528.
- ATP + 1,2-Diacyl-sn-glycerol dihexadec-9-enoyl ⇌ ADP + 1,2-dihexadec-9-enoyl-sn-glycerol 3-phosphate in the cytosol. diacylglycerol kinase (n-C16:1) (EC 2.7.1.107), encoded by DVU3377.
- 2 H+ + Glycerol-3-phosphate + Palmitoyl-ACP → ACP + 1-hexadecanoyl-sn-glycerol 3-phosphate in the cytosol. glycerol-3-phosphate acyltransferase (C16:0) (EC 2.3.1.15), encoded by DVU1208 and DVU3208.
- H+ + Palmitoyl-ACP + 1-hexadecanoyl-sn-glycerol 3-phosphate → ACP + 1,2-dihexadecanoyl-sn-glycerol 3-phosphate in the cytosol. 1-hexadecanoyl-sn-glycerol 3-phosphate O-acyltransferase (n-C16:0) (EC 2.3.1.51), encoded by DVU1688.
- ATP + 1,2-Diacyl-sn-glycerol dihexadecanoyl ⇌ ADP + 1,2-dihexadecanoyl-sn-glycerol 3-phosphate in the cytosol. diacylglycerol kinase (n-C16:0) (EC 2.7.1.107), encoded by DVU3377.
- CTP + 1,2-dihexadecanoyl-sn-glycerol 3-phosphate ⇌ PPi + H+ + CDP-1,2-dihexadecanoylglycerol in the cytosol. CDP-diacylglycerol synthetase (n-C16:0) (EC 2.7.7.41), encoded by DVU0868.
- L-Serine + CDP-1,2-dihexadecanoylglycerol → CMP + 2 H+ + phosphatidylserine dihexadecanoyl in the cytosol. Phosphatidylserine syntase (n-C16:0) (EC 2.7.8.8), encoded by DVU2980.
- 2 H+ + phosphatidylserine dihexadecanoyl ⇌ CO2 + phosphatidylethanolamine dihexadecanoyl in the cytosol. Phosphatidylserine decarboxylase (n-C16:0) (EC 4.1.1.65), encoded by DVU2979.
- H2O + Glycerophosphocholine → H+ + Glycerol-3-phosphate + Choline in the cytosol. sn-Glycero-3-phosphocholine glycerophosphohydrolase (EC 3.1.4.2, 3.1.4.46), encoded by DVU0176.
- H2O + Glycerophosphoethanolamine → H+ + Glycerol-3-phosphate + Aminoethanol in the cytosol. sn-Glycero-3-phosphoethanolamine glycerophosphohydrolase (EC 3.1.4.2, 3.1.4.46), encoded by DVU0176.

Subsystem: Glycerophospholipid metabolism